GintestinalisAssemblageADH (maureencarey/paradigm): NAD Metabolism
Organism: an organism or community that the file does not name
4 reactions and 3 genes.
The model file names no subsystems; reactions are grouped by the subsystem or pathway that their identifiers have in BiGG, VMH, KEGG or MetaCyc, so a group may be only a fragment of its pathway.

reaction | equation | compartment | EC | gene rule | PMID
PNP: Purine nucleoside phosphorylase | Phosphate + N Ribosylnicotinamide C11H15N2O5 -> H+ + Nicotinamide + Alpha-D-Ribose 1-phosphate | cytosol | 2.4.2.1 | DHA2_150468-t26_1-p1 | -
NNMT: Nicotinamide N methyltransferase | S-Adenosyl-L-methionine + Nicotinamide -> 1 Methylnicotinamide + S-Adenosyl-L-homocysteine | cytosol | 2.1.1.1 | DHA2_151673-t26_1-p1 | -
NP1: Nucleotide phosphatase | H+ + Nicotinate + Alpha-D-Ribose 1-phosphate -> Nicotinate D-ribonucleoside + Phosphate | cytosol | 2.4.2.1 | DHA2_150468-t26_1-p1 | -
NADS2: Nicotinate-mononucleotide adenylyltransferase | ATP + Deamino-NAD+ + L-Glutamine + H2O -> AMP + L-Glutamate + H+ + Nicotinamide adenine dinucleotide + Diphosphate | cytosol | 6.3.5.1 | DHA2_31530-t26_1-p1 | -